Pathway: Biosynthesis of unsaturated fatty acids - Pseudomonas aeruginosa PA38182
KEGG pathway paeu01040
Organism: Pseudomonas aeruginosa PA38182 (Prokaryotes > Bacteria > other Gammaproteobacteria > Pseudomonas)
The steps and any description are KEGG's general ones. This genome's genes are matched to them by orthology.
Only part of this genome's gene assignments is listed here.
Class: Metabolism > Lipid metabolism

Reactions:
* Palmitoyl-CoA => Hexadecanoic acid. Palmitoyl-CoA + H2O <=> CoA + Hexadecanoic acid (R01274, EC 3.1.2.2, 3.1.2.20, 3.1.2.-). Catalysed by acyl-CoA thioesterase I: tesA_1 (BN889_03185); acyl-CoA thioesterase II: tesB (BN889_04376); acyl-CoA thioesterase: BN889_05961.
* Stearoyl-CoA => Oleoyl-CoA. Stearoyl-CoA + 2 Ferrocytochrome b5 + Oxygen + 2 H+ <=> Oleoyl-CoA + 2 Ferricytochrome b5 + 2 H2O (R02222, EC 1.14.19.1). Catalysed by stearoyl-CoA desaturase (Delta-9 desaturase): desA (BN889_00341).
* Links Stearoyl-CoA and Oleoyl-CoA. Stearoyl-CoA + NADPH + H+ + Oxygen <=> Oleoyl-CoA + NADP+ + 2 H2O (R12048, EC 1.14.19.-). Catalysed by NADPH-dependent stearoyl-CoA 9-desaturase: desB (BN889_05439).
* Palmitoyl-CoA => Palmitoleoyl-CoA. Palmitoyl-CoA + 2 Ferrocytochrome b5 + Oxygen + 2 H+ <=> Palmitoleoyl-CoA + 2 Ferricytochrome b5 + 2 H2O (R12173, EC 1.14.19.1). Catalysed by stearoyl-CoA desaturase (Delta-9 desaturase): desA.
